Path2Models BMID000000140228: Peptidoglycan biosynthesis
Organism: Francisella tularensis subsp. holarctica (strain LVS)
13 reactions and 9 genes.
The model assigns no subsystems; reactions are grouped by the KEGG pathway of their KEGG reaction, so a group may be only a fragment of its pathway. Arrows are two-way because the pipeline did not curate directions.

reaction | equation | compartment | EC | gene rule | PMID
UDP-N-acetylmuramoyl-L-alanyl-D-glutamyl-meso-2,6-diaminoheptanedioate:D-alanyl-D-alanine ligase(ADP-forming) | H(+) + UDP-N-acetylmuramoyl-L-alanyl-D-glutamyl-6-carboxy-L-lysyl-D-alanyl-D-alanine + ADP + phosphate <-> UDP-N-acetylmuramoyl-L-alanyl-D-gamma-glutamyl-meso-2,6-diaminoheptanedioate(4-) + ATP + D-alanyl-D-alanine | intracellular | 6.3.2.10, 6.3.2.15 | FTL_0492 | -
D-alanine:D-alanine ligase (ADP-forming) | H(+) + D-alanyl-D-alanine + ADP + phosphate <-> 2 D-alanine zwitterion + ATP | intracellular | 6.3.2.4 | FTL_1910 | -
UDP-N-acetylmuramoyl-L-alanyl-D-glutamyl-L-lysine:alanyl-D-alanine ligase (ADP-forming) | H(+) + ADP + UDP-N-acetyl-alpha-D-muramoyl-L-alanyl-gamma-D-glutamyl-L-lysyl-D-alanyl-D-alanine + phosphate <-> ATP + D-alanyl-D-alanine + UDP-N-acetylmuramoyl-L-alanyl-D-gamma-glutamyl-L-lysine(3-) | intracellular | 6.3.2.10 | FTL_0492 | -
UDP-N-acetylmuramoyl-L-alanyl-D-glutamate:(L)-meso-2,6-diaminoheptanedioate gamma-ligase (ADP-forming) | H(+) + UDP-N-acetylmuramoyl-L-alanyl-D-gamma-glutamyl-meso-2,6-diaminoheptanedioate(4-) + ADP + phosphate <-> ATP + meso-2,6-diaminopimelic acid dizwitterion + UDP-N-acetylmuramoyl-L-alanyl-D-glutamate(4-) | intracellular | 6.3.2.13 | FTL_0490 | -
UDP-N-acetylmuramoyl-L-alanine:D-glutamate ligase(ADP-forming) | H(+) + ADP + phosphate + UDP-N-acetylmuramoyl-L-alanyl-D-glutamate(4-) <-> UDP-N-acetylmuramoyl-L-alaninate(3-) + ATP + D-glutamate | intracellular | 6.3.2.9 | FTL_1614 | -
UDP-N-acetylmuramate:L-alanine ligase (ADP-forming) | H(+) + UDP-N-acetylmuramoyl-L-alaninate(3-) + ADP + phosphate <-> ATP + L-alanine zwitterion + UDP-N-acetyl-alpha-D-muramate | intracellular | 6.3.2.8 | FTL_0172 | -
UDP-N-acetylmuramate:NADP+ oxidoreductase | H(+) + NADH(2-) + UDP-N-acetyl-3-O-(1-carboxylatovinyl)-alpha-D-glucosamine <-> UDP-N-acetyl-alpha-D-muramate + NAD(+) | intracellular | 1.1.1.158 | FTL_0412 | -
UDP-N-acetylmuramate:NADP+ oxidoreductase | H(+) + UDP-N-acetyl-3-O-(1-carboxylatovinyl)-alpha-D-glucosamine + NADPH <-> NADP(+) + UDP-N-acetyl-alpha-D-muramate | intracellular | 1.1.1.158 | FTL_0412 | -
UDP-N-acetyl-D-glucosamine:N-acetyl-alpha-D-muramyl(oyl-L-Ala-gamma-D-Glu-L-Lys-D-Ala-D-Ala)-diphosphoundecaprenol 4-beta-N-acetylglucosaminlytransferase | H(+) + undecaprenyldiphosphonato-N-acetyl-(N-acetylglucosaminyl)muramoyl-L-alanyl-gamma-D-glutamyl-L-lysyl-D-alanyl-D-alanine + UDP <-> undecaprenyldiphosphonato-N-acetylmuramoyl-L-alanyl-D-gamma-glutamyl-L-lysyl-D-alanyl-D-alanine + UDP-N-acetyl-alpha-D-glucosamine(2-) | intracellular | 2.4.1.227 | FTL_1410 | -
UDPMurAc(oyl-L-Ala-D-gamma-Glu-L-Lys-D-Ala-D-Ala):undecaprenyl-phosphate phospho-N-acetylmuramoyl-pentapeptide-transferase | undecaprenyldiphosphonato-N-acetylmuramoyl-L-alanyl-D-gamma-glutamyl-L-lysyl-D-alanyl-D-alanine + UMP(2-) <-> UDP-N-acetyl-alpha-D-muramoyl-L-alanyl-gamma-D-glutamyl-L-lysyl-D-alanyl-D-alanine + ditrans,octacis-undecaprenyl phosphate | intracellular | 2.7.8.13 | FTL_1615 | -
UDP-N-acetylmuramoyl-L-alanyl-gamma-D-glutamyl-meso-2,6-diaminopimeloyl-D-alanyl-D-alanine:undecaprenyl-phosphate phospho-N-acetylmuramoyl-pentapeptide-transferase | UDP-N-acetylmuramoyl-L-alanyl-D-glutamyl-6-carboxy-L-lysyl-D-alanyl-D-alanine + ditrans,octacis-undecaprenyl phosphate <-> N-acetylmuramoyl-L-alanyl-D-glutamyl-meso-2,6-diaminopimelyl-D-alanyl-D-alanine-diphosphoundecaprenol + UMP(2-) | intracellular | 2.7.8.13 | FTL_1615 | -
UDP-N-acetyl-D-glucosamine:undecaprenyl-diphospho-N-acetylmuramoyl-L-alanyl-gamma-D-glutamyl-meso-2,6-diaminopimeloyl-D-alanyl-D-alanine 4-beta-N-acetylglucosaminlytransferase | H(+) + N-acetylmuramoyl-L-alanyl-D-glutamyl-meso-2,6-diaminopimelyl-D-alanyl-D-alanine-diphosphoundecaprenyl-N-acetylglucosamine + UDP <-> N-acetylmuramoyl-L-alanyl-D-glutamyl-meso-2,6-diaminopimelyl-D-alanyl-D-alanine-diphosphoundecaprenol + UDP-N-acetyl-alpha-D-glucosamine(2-) | intracellular | 2.4.1.227 | FTL_1410 | -
Phosphoenolpyruvate:UDP-N-acetyl-D-glucosamine 1-carboxyvinyl-transferase | UDP-N-acetyl-alpha-D-glucosamine(2-) + phosphoenolpyruvate <-> UDP-N-acetyl-3-O-(1-carboxylatovinyl)-alpha-D-glucosamine + phosphate | intracellular | 2.5.1.7 | FTL_0413 | -

Genes: FTL_0492, FTL_0490, FTL_0172, FTL_1614, FTL_1910, FTL_0413, FTL_0412, FTL_1410, FTL_1615